filtered-Reactions.tbl (DriesClose/Validation-PaRMMoSaHN): reductive TCA cycle II
Organism: an organism or community that the file does not name
9 reactions and 3 genes.

1. (S)-malate hydro-lyase (fumarate-forming) (rxn00799_c0), EC 4.2.1.2
   L-Malate <-> H2O + Fumarate  (cytosol)

2. citrate hydroxymutase (rxn00973_c0), EC 4.2.1.3, 4.2.1.4
   Citrate <-> Isocitrate  (cytosol)
   Genes: EABAIN_03350

3. isocitrate hydro-lyase (cis-aconitate-forming) (rxn01388_c0), EC 4.2.1.3, 4.2.1.4
   Isocitrate <-> H2O + cis-Aconitate  (cytosol)
   Genes: EABAIN_03350

4. citrate hydro-lyase (cis-aconitate-forming) (rxn00974_c0), EC 4.2.1.3, 4.2.1.4
   Citrate <-> H2O + cis-Aconitate  (cytosol)
   Genes: EABAIN_03350

5. isocitrate hydro-lyase (cis-aconitate-forming) (rxn15280_c0), EC 4.2.1.3, 4.2.1.4
   D-threo-Isocitric acid <-> H2O + cis-Aconitate  (cytosol)
   Genes: EABAIN_03350

6. isocitrate hydro-lyase (cis-aconitate-forming) (rxn15281_c0), EC 4.2.1.3, 4.2.1.4
   D-erythro-Isocitric acid <-> H2O + cis-Aconitate  (cytosol)
   Genes: EABAIN_03350

7. rxn11735 (rxn11735_c0), EC 6.4.1.7
   ATP + 2-Oxoglutarate + H2CO3 -> Phosphate + H+ + ADP + Oxalosuccinate  (cytosol)
   Genes: EABAIN_03340 or EABAIN_04215

8. citrate hydroxymutase (rxn15171_c0), EC 4.2.1.3, 4.2.1.4
   Citrate <-> D-threo-Isocitric acid  (cytosol)
   Genes: EABAIN_03350

9. citrate hydroxymutase (rxn15172_c0), EC 4.2.1.3, 4.2.1.4
   Citrate <-> D-erythro-Isocitric acid  (cytosol)
   Genes: EABAIN_03350